# Cardiolipin Biosynthesis CL(i-12:0/i-13:0/a-21:0/a-13:0)[rac] (SMP0382271)

Organism: Homo sapiens
Category: Metabolite Pathway / Metabolic

## Summary
Cardiolipin (CL) is an important component of the inner mitochondrial membrane where it constitutes about 20% of the total lipid composition. It is essential for the optimal function of numerous enzymes that are involved in mitochondrial energy metabolism (Wikipedia). Cardiolipin biosynthesis occurs mainly in the mitochondria, but there also exists an alternative synthesis route for CDP-diacylglycerol that takes place in the endoplasmic reticulum. This second route may supplement this pathway. All membrane-localized enzymes are coloured dark green in the image. First, dihydroxyacetone phosphate (or glycerone phosphate) from glycolysis is used by the cytosolic enzyme glycerol-3-phosphate dehydrogenase [NAD(+)] to synthesize sn-glycerol 3-phosphate. Second, the mitochondrial outer membrane enzyme glycerol-3-phosphate acyltransferase esterifies an acyl-group to the sn-1 position of sn-glycerol 3-phosphate to form 1-acyl-sn-glycerol 3-phosphate (lysophosphatidic acid or LPA). Third, the enzyme 1-acyl-sn-glycerol-3-phosphate acyltransferase converts LPA into phosphatidic acid (PA or 1,2-diacyl-sn-glycerol 3-phosphate) by esterifying an acyl-group to the sn-2 position of the glycerol backbone. PA is then transferred to the inner mitochondrial membrane to continue cardiolipin synthesis. Fourth, magnesium-dependent phosphatidate cytidylyltransferase catalyzes the conversion of PA into CDP-diacylglycerol. Fifth, CDP-diacylglycerol--glycerol-3-phosphate 3-phosphatidyltransferase synthesizes phosphatidylglycerophosphate (PGP). Sixth, phosphatidylglycerophosphatase and protein-tyrosine phosphatase dephosphorylates PGP to form phosphatidylglycerol (PG). Last, cardiolipin synthase catalyzes the synthesis of cardiolipin by transferring a phosphatidyl group from a second CDP-diacylglycerol to PG. It requires a divalent metal cation cofactor.

## Proteins
Glycerol-3-phosphate dehydrogenase [NAD(+)], cytoplasmic (GPD1, P21695); 1-Acyl-sn-glycerol-3-phosphate acyltransferase epsilon (AGPAT5, Q9NUQ2); Phosphatidate cytidylyltransferase 2 (CDS2, O95674); CDP-diacylglycerol--glycerol-3-phosphate 3-phosphatidyltransferase, mitochondrial (PGS1, Q32NB8); Phosphatidylglycerophosphatase and protein-tyrosine phosphatase 1 (PTPMT1, Q8WUK0); Cardiolipin synthase (CRLS1, Q9UJA2)

## Metabolites
CDP-DG(a-21:0/a-13:0); CDP-DG(i-12:0/i-13:0); Cytidine monophosphate; Cytidine triphosphate; Dihydroxyacetone phosphate; Glycerol 3-phosphate; Isododecanoyl-CoA; Isotridecanoyl-CoA; LysoPA(i-12:0/0:0); NAD; NADH; PA(i-12:0/i-13:0); PG(16:0/16:0); PGP(i-12:0/i-13:0)

## Reactions among these elements
1. Dihydroxyacetone phosphate + NADH => Glycerol 3-phosphate + NAD; catalyst: Glycerol-3-phosphate dehydrogenase [NAD(+)], cytoplasmic (GPD1)
2. Isododecanoyl-CoA + Glycerol 3-phosphate => Coenzyme A + LysoPA(i-12:0/0:0); catalyst: Glycerol-3-phosphate acyltransferase (GPAM)
3. LysoPA(i-12:0/0:0) + Isotridecanoyl-CoA => PA(i-12:0/i-13:0) + Coenzyme A; catalyst: 1-Acyl-sn-glycerol-3-phosphate acyltransferase epsilon (AGPAT5)
4. Cytidine triphosphate + PA(i-12:0/i-13:0) => Pyrophosphate + CDP-DG(i-12:0/i-13:0); catalyst: Phosphatidate cytidylyltransferase 2 (CDS2)
5. CDP-DG(i-12:0/i-13:0) + Glycerol 3-phosphate => PGP(i-12:0/i-13:0) + Cytidine monophosphate; catalyst: CDP-diacylglycerol--glycerol-3-phosphate 3-phosphatidyltransferase, mitochondrial (PGS1)

## References
PMID 16678169, PMID 21173190, PMID 22409430, PMID 18238778, PMID 24549054, PMID 7772607, PMID 14702039, PMID 17974005